# Cardiolipin Biosynthesis CL(10:0/15:0/18:0/a-25:0) (SMP0177880)

Organism: Homo sapiens
Category: Metabolic

## Description
Cardiolipin (CL) is an important component of the inner mitochondrial membrane where it constitutes about 20% of the total lipid composition. It is essential for the optimal function of numerous enzymes that are involved in mitochondrial energy metabolism (Wikipedia). Cardiolipin biosynthesis occurs mainly in the mitochondria, but there also exists an alternative synthesis route for CDP-diacylglycerol that takes place in the endoplasmic reticulum. This second route may supplement this pathway. All membrane-localized enzymes are coloured dark green in the image. First, dihydroxyacetone phosphate (or glycerone phosphate) from glycolysis is used by the cytosolic enzyme glycerol-3-phosphate dehydrogenase [NAD(+)] to synthesize sn-glycerol 3-phosphate. Second, the mitochondrial outer membrane enzyme glycerol-3-phosphate acyltransferase esterifies an acyl-group to the sn-1 position of sn-glycerol 3-phosphate to form 1-acyl-sn-glycerol 3-phosphate (lysophosphatidic acid or LPA). Third, the enzyme 1-acyl-sn-glycerol-3-phosphate acyltransferase converts LPA into phosphatidic acid (PA or 1,2-diacyl-sn-glycerol 3-phosphate) by esterifying an acyl-group to the sn-2 position of the glycerol backbone. PA is then transferred to the inner mitochondrial membrane to continue cardiolipin synthesis. Fourth, magnesium-dependent phosphatidate cytidylyltransferase catalyzes the conversion of PA into CDP-diacylglycerol. Fifth, CDP-diacylglycerol--glycerol-3-phosphate 3-phosphatidyltransferase synthesizes phosphatidylglycerophosphate (PGP). Sixth, phosphatidylglycerophosphatase and protein-tyrosine phosphatase dephosphorylates PGP to form phosphatidylglycerol (PG). Last, cardiolipin synthase catalyzes the synthesis of cardiolipin by transferring a phosphatidyl group from a second CDP-diacylglycerol to PG. It requires a divalent metal cation cofactor.

## References
PMID 16678169, PMID 21173190, PMID 22409430, PMID 16460752, PMID 24549054, PMID 7772607, PMID 14702039, PMID 17974005